Phosphate and sulfur in Rhizobium leguminosarum bv trifolii WSM2304
Subsystem of EMBL GEMs Rhizobium leguminosarum bv trifolii WSM2304, a genome-scale metabolic model of Rhizobium leguminosarum bv trifolii WSM2304. It holds 8 reactions and 1 gene.
The model file names no subsystems; reactions are grouped by the subsystem or pathway that their identifiers have in BiGG, VMH, KEGG or MetaCyc, so a group may be only a fragment of its pathway.

- O2 + Ethanesulfonate + Flavin mononucleotide reduced => Acetaldehyde + FMN + H+ + H2O + Sulfite in the cytosol. FMN dependent monooxygenase  ethanesulfonate, encoded by WP_012557918.1.
- 4 H+ + 3 NADPH + Sulfite => 3 H2O + Hydrogen sulfide + 3 NADP+ in the cytosol. Sulfite reductase  NADPH2 (EC 1.8.1.2), no gene assigned.
- Methanesulfonate + O2 + Flavin mononucleotide reduced => Formaldehyde + FMN + H+ + H2O + Sulfite in the cytosol. FmnRD dependent monooxygenase  methanesulfonate, encoded by WP_012557918.1.
- O2 + Butanesulfonate + Flavin mononucleotide reduced => Butanal + FMN + H+ + H2O + Sulfite in the cytosol. FMN dependent monooxygenase  butanesulfonate, encoded by WP_012557918.1.
- O2 + Flavin mononucleotide reduced + Hexanesulfonate => FMN + H+ + H2O + Sulfite + Hexanal in the cytosol. FMN dependent monooxygenase  hexanesulfonate, encoded by WP_012557918.1.
- O2 + Taurine + Flavin mononucleotide reduced => FMN + H+ + H2O + Sulfite + Aminoacetaldehyde in the cytosol. FMN dependent monooxygenase  taurine, encoded by WP_012557918.1.
- O2 + Flavin mononucleotide reduced + Sulfoacetate => FMN + Glyoxylate + H+ + H2O + Sulfite in the cytosol. FMN dependent monooxygenase  sulfoacetate, encoded by WP_012557918.1.
- O2 + Flavin mononucleotide reduced + Isethionate => FMN + Glycolaldehyde + H+ + H2O + Sulfite in the cytosol. FMN dependent monooxygenase  isethionate, encoded by WP_012557918.1.